A KEGG organism pathway
Organism: Lysinibacillus sp. YS11 (Prokaryotes > Bacteria > Bacilli > Lysinibacillus)
Projected from a reference pathway through KEGG orthologs, so not all of it need apply to this organism.

Genes
  LBYS11_03130: undecaprenyl/decaprenyl-phosphate alpha-N-acetylglucosaminyl 1-phosphate transferase [K02851; EC 2.7.8.33, 2.7.8.35]
  LBYS11_18330: glycosyltransferase family 2 protein [K11936; EC 2.4.1.-]
  LBYS11_22345: serine acetyltransferase [K00640; EC 2.3.1.30]

This pathway is Exopolysaccharide biosynthesis - Lysinibacillus sp. YS11.
KEGG pathway lys00543
Class: Metabolism > Glycan biosynthesis and metabolism
